One subsystem of AGORA2 Acinetobacter lwoffii NCTC 5866, a genome-scale metabolic model of Acinetobacter lwoffii NCTC 5866, version 2.01: 3 reactions and 1 gene.

reaction | equation | compartment | EC | gene rule | PMID
Phosphatidate Phosphatase | ceramide 1-phosphate(2-) + Water → N-acylsphingosine + hydrogenphosphate | cytosol | 3.1.3.4 | otsB [WP_004646209.1] | -
Phosphatidate Phosphatase | Water + sphingosine 1-phosphate(1-) → hydrogenphosphate + sphingosine(1+) | cytosol | 3.1.3.4 | otsB [WP_004646209.1] | -
3-Sn-Phosphatidate Phosphohydrolase Sphingolipid Metabolism | Water + (2S,3R)-2-azaniumyl-3-hydroxyoctadecyl phosphate → hydrogenphosphate + sphinganine(1+) | cytosol | 3.1.3.4 | otsB [WP_004646209.1] | -

Subsystem: Sphingolipid metabolism